One subsystem of Rectum.out.p_ctg.gfa.seq.fa.len.circular.fa.160 (ParkinsonLab/ChickenGIT_modeling), a genome-scale metabolic model of an organism or community that the file does not name: 54 reactions and 5 genes.

reaction | equation | compartment | EC | gene rule | PMID
Dodecanoyl-[acyl-carrier protein]:malonyl-CoA C-acyltransferase(decarboxylating, oxoacyl- and enoyl-reducing) | H+ + NADH + (2E)-Dodecenoyl-[acp] => NAD + Dodecanoyl-ACP | cytosol | 2.3.1.85, 2.3.1.86 | Rectum_out_p_ctg_gfa_seq_fa_len_circular_249473_250849 or Rectum_out_p_ctg_gfa_seq_fa_len_circular_905913_905146 or Rectum_out_p_ctg_gfa_seq_fa_len_circular_911723_911067 | -
dodecanoyl-[acyl-carrier-protein]:malonyl-[acyl-carrier-protein] C-acyltransferase (decarboxylating) | H+ + Dodecanoyl-ACP + Malonyl-acyl-carrierprotein- => CO2 + 3-oxotetradecanoyl-acp + ACP | cytosol | 2.3.1.179, 2.3.1.41 | Rectum_out_p_ctg_gfa_seq_fa_len_circular_249473_250849 or Rectum_out_p_ctg_gfa_seq_fa_len_circular_911040_909823 or Rectum_out_p_ctg_gfa_seq_fa_len_circular_911723_911067 | -
(3R)-3-Hydroxytetradecanoyl-[acyl-carrier-protein]:NADP+ oxidoreductase | NADP + HMA <=> H+ + NADPH + 3-oxotetradecanoyl-acp | cytosol | 2.3.1.85, 2.3.1.86 | Rectum_out_p_ctg_gfa_seq_fa_len_circular_249473_250849 or Rectum_out_p_ctg_gfa_seq_fa_len_circular_911723_911067 | -
acetyl-CoA:[acyl-carrier-protein] S-acetyltransferase | Acetyl-CoA + ACP <=> CoA + Acetyl-ACP | cytosol | 2.3.1.85, 2.3.1.86 | Rectum_out_p_ctg_gfa_seq_fa_len_circular_249473_250849 or Rectum_out_p_ctg_gfa_seq_fa_len_circular_911723_911067 | -
Acyl-[acyl-carrier-protein]:malonyl-[acyl-carrier-protein] C-acyltransferase (decarboxylating) | H+ + Malonyl-acyl-carrierprotein- + Acetyl-ACP => CO2 + Acetoacetyl-ACP + ACP | cytosol | 2.3.1.179, 2.3.1.41 | Rectum_out_p_ctg_gfa_seq_fa_len_circular_249473_250849 or Rectum_out_p_ctg_gfa_seq_fa_len_circular_911040_909823 or Rectum_out_p_ctg_gfa_seq_fa_len_circular_911723_911067 | -
(3R)-3-Hydroxybutanoyl-[acyl-carrier protein]:NADP+ oxidoreductase | NADP + (R)-3-Hydroxybutanoyl-[acyl-carrier protein] <=> H+ + NADPH + Acetoacetyl-ACP | cytosol | 2.3.1.85, 2.3.1.86 | Rectum_out_p_ctg_gfa_seq_fa_len_circular_249473_250849 or Rectum_out_p_ctg_gfa_seq_fa_len_circular_911723_911067 | -
Malonyl-CoA:[acyl-carrier-protein] S-malonyltransferase | Malonyl-CoA + ACP => CoA + Malonyl-acyl-carrierprotein- | cytosol | 2.3.1.39 | Rectum_out_p_ctg_gfa_seq_fa_len_circular_249473_250849 or Rectum_out_p_ctg_gfa_seq_fa_len_circular_911723_911067 or Rectum_out_p_ctg_gfa_seq_fa_len_circular_912841_911879 | -
Octanoyl-[acyl-carrier protein]:malonyl-[acyl-carrier-protein] C-acyltransferase (decarboxylating) | H+ + Octanoyl-ACP + Malonyl-acyl-carrierprotein- => CO2 + 3-oxodecanoyl-acp + ACP | cytosol | 2.3.1.179, 2.3.1.41 | Rectum_out_p_ctg_gfa_seq_fa_len_circular_249473_250849 or Rectum_out_p_ctg_gfa_seq_fa_len_circular_911040_909823 or Rectum_out_p_ctg_gfa_seq_fa_len_circular_911723_911067 | -
(3R)-3-Hydroxydecanoyl-[acyl-carrier-protein]:NADP+ oxidoreductase | H+ + NADPH + 3-oxodecanoyl-acp => NADP + (R)-3-Hydroxydecanoyl-[acyl-carrier protein] | cytosol | 2.3.1.85, 2.3.1.86 | Rectum_out_p_ctg_gfa_seq_fa_len_circular_249473_250849 or Rectum_out_p_ctg_gfa_seq_fa_len_circular_911723_911067 | -
(3R)-3-Hydroxybutanoyl-[acyl-carrier-protein] hydro-lyase | (R)-3-Hydroxydecanoyl-[acyl-carrier protein] <=> H2O + (2E)-Decenoyl-[acp] | cytosol | 2.3.1.85, 2.3.1.86 | Rectum_out_p_ctg_gfa_seq_fa_len_circular_249473_250849 or Rectum_out_p_ctg_gfa_seq_fa_len_circular_911723_911067 | -
Decanoyl-[acyl-carrier protein]:malonyl-CoA C-acyltransferase(decarboxylating, oxoacyl- and enoyl-reducing) | H+ + NADH + (2E)-Decenoyl-[acp] => NAD + Decanoyl-ACP | cytosol | 2.3.1.85, 2.3.1.86 | Rectum_out_p_ctg_gfa_seq_fa_len_circular_249473_250849 or Rectum_out_p_ctg_gfa_seq_fa_len_circular_905913_905146 or Rectum_out_p_ctg_gfa_seq_fa_len_circular_911723_911067 | -
Decanoyl-[acyl-carrier protein]:malonyl-[acyl-carrier-protein] C-acyltransferase (decarboxylating) | H+ + Decanoyl-ACP + Malonyl-acyl-carrierprotein- => CO2 + 3-oxododecanoyl-acp + ACP | cytosol | 2.3.1.179, 2.3.1.41 | Rectum_out_p_ctg_gfa_seq_fa_len_circular_249473_250849 or Rectum_out_p_ctg_gfa_seq_fa_len_circular_911040_909823 or Rectum_out_p_ctg_gfa_seq_fa_len_circular_911723_911067 | -
(3R)-3-Hydroxydodecanoyl-[acyl-carrier-protein]:NADP+ oxidoreductase | NADP + D-3-Hydroxydodecanoyl-[acp] <=> H+ + NADPH + 3-oxododecanoyl-acp | cytosol | 2.3.1.85, 2.3.1.86 | Rectum_out_p_ctg_gfa_seq_fa_len_circular_249473_250849 or Rectum_out_p_ctg_gfa_seq_fa_len_circular_911723_911067 | -
Tetradecanoyl-[acyl-carrier protein]:malonyl-[acyl-carrier-protein] C-acyltransferase (decarboxylating) | H+ + Myristoyl-ACP + Malonyl-acyl-carrierprotein- => CO2 + 3-oxohexadecanoyl-acp + ACP | cytosol | 2.3.1.179, 2.3.1.41 | Rectum_out_p_ctg_gfa_seq_fa_len_circular_249473_250849 or Rectum_out_p_ctg_gfa_seq_fa_len_circular_911040_909823 or Rectum_out_p_ctg_gfa_seq_fa_len_circular_911723_911067 | -
(3R)-3-Hydroxypalmitoyl-[acyl-carrier-protein]:NADP+ oxidoreductase | NADP + R-3-hydroxypalmitoyl-acyl-carrierprotein- <=> H+ + NADPH + 3-oxohexadecanoyl-acp | cytosol | 2.3.1.85, 2.3.1.86 | Rectum_out_p_ctg_gfa_seq_fa_len_circular_249473_250849 or Rectum_out_p_ctg_gfa_seq_fa_len_circular_911723_911067 | -
butyryl-[acyl-carrier protein]:malonyl-[acyl-carrier-protein] C-acyltransferase (decarboxylating) | H+ + Butyryl-ACP + Malonyl-acyl-carrierprotein- => CO2 + 3-Oxohexanoyl-[acp] + ACP | cytosol | 2.3.1.179, 2.3.1.41 | Rectum_out_p_ctg_gfa_seq_fa_len_circular_249473_250849 or Rectum_out_p_ctg_gfa_seq_fa_len_circular_911040_909823 or Rectum_out_p_ctg_gfa_seq_fa_len_circular_911723_911067 | -
(3R)-3-Hydroxyhexanoyl-[acyl-carrier-protein]:NADP+ oxidoreductase | NADP + D-3-Hydroxyhexanoyl-[acp] <=> H+ + NADPH + 3-Oxohexanoyl-[acp] | cytosol | 2.3.1.85, 2.3.1.86 | Rectum_out_p_ctg_gfa_seq_fa_len_circular_249473_250849 or Rectum_out_p_ctg_gfa_seq_fa_len_circular_911723_911067 | -
hexanoyl-[acyl-carrier protein]:malonyl-[acyl-carrier-protein] C-acyltransferase (decarboxylating) | H+ + Hexanoyl-ACP + Malonyl-acyl-carrierprotein- => CO2 + 3-oxooctanoyl-acp + ACP | cytosol | 2.3.1.179, 2.3.1.41 | Rectum_out_p_ctg_gfa_seq_fa_len_circular_249473_250849 or Rectum_out_p_ctg_gfa_seq_fa_len_circular_911040_909823 or Rectum_out_p_ctg_gfa_seq_fa_len_circular_911723_911067 | -
(3R)-3-Hydroxyoctanoyl-[acyl-carrier-protein]:NADP+ oxidoreductase | NADP + (R)-3-Hydroxyoctanoyl-[acyl-carrier protein] <=> H+ + NADPH + 3-oxooctanoyl-acp | cytosol | 2.3.1.85, 2.3.1.86 | Rectum_out_p_ctg_gfa_seq_fa_len_circular_249473_250849 or Rectum_out_p_ctg_gfa_seq_fa_len_circular_911723_911067 | -
3-oxoacyl-[acyl-carrier-protein] synthase (n-C12:1) | H+ + Malonyl-acyl-carrierprotein- + cis-dec-3-enoyl-[acyl-carrier protein] => CO2 + ACP + 3-oxo-cis-dodec-5-enoyl-[acyl-carrier protein] | cytosol | 2.3.1.179, 2.3.1.41 | Rectum_out_p_ctg_gfa_seq_fa_len_circular_911040_909823 | -
3-oxoacyl-[acyl-carrier-protein] synthase (n-C14:1) | H+ + Malonyl-acyl-carrierprotein- + cis-dodec-5-enoyl-[acyl-carrier protein] => CO2 + ACP + 3-oxo-cis-myristol-7-eoyl-[acyl-carrier protein] | cytosol | 2.3.1.179, 2.3.1.41 | Rectum_out_p_ctg_gfa_seq_fa_len_circular_911040_909823 | -
3-oxoacyl-[acyl-carrier-protein] synthase (n-C16:1) | H+ + Malonyl-acyl-carrierprotein- + Tetradecenoyl-ACP => CO2 + ACP + 3-oxo-cis-palm-9-eoyl-[acyl-carrier protein] | cytosol | 2.3.1.179, 2.3.1.41 | Rectum_out_p_ctg_gfa_seq_fa_len_circular_911040_909823 | -
3-oxoacyl-[acyl-carrier-protein] synthase (n-C18:0) | H+ + Malonyl-acyl-carrierprotein- + Palmitoyl-ACP => CO2 + ACP + 3-Oxooctadecanoyl-[acyl-carrier protein] | cytosol | 2.3.1.179, 2.3.1.41 | Rectum_out_p_ctg_gfa_seq_fa_len_circular_911040_909823 | -
3-oxoacyl-[acyl-carrier-protein] synthase (n-C18:1) | H+ + Malonyl-acyl-carrierprotein- + Hexadecenoyl-ACP => CO2 + ACP + 3-oxo-cis-vacc-11-enoyl-[acyl-carrier protein] | cytosol | 2.3.1.179, 2.3.1.41 | Rectum_out_p_ctg_gfa_seq_fa_len_circular_911040_909823 | -
b-ketoacyl synthetase (Iso-C14:0) | 12 H+ + 8 NADPH + 4 Malonyl-acyl-carrierprotein- + Iso-C6:0 ACP => 4 H2O + 4 CO2 + 8 NADP + 4 ACP + Iso-C14:0 ACP | cytosol | 2.3.1.179, 2.3.1.41 | Rectum_out_p_ctg_gfa_seq_fa_len_circular_911040_909823 | -
b-ketoacyl synthetase (Iso-C15:0) | 12 H+ + 8 NADPH + 4 Malonyl-acyl-carrierprotein- + Iso-C7:0 ACP => 4 H2O + 4 CO2 + 8 NADP + 4 ACP + iso-C15:0 ACP | cytosol | 2.3.1.179, 2.3.1.41 | Rectum_out_p_ctg_gfa_seq_fa_len_circular_911040_909823 | -
b-ketoacyl synthetase (C15:0) | 15 H+ + 10 NADPH + 5 Malonyl-acyl-carrierprotein- + Fatty Acid (n-C5:0 ACP) => 5 H2O + 5 CO2 + 10 NADP + 5 ACP + pentadecanoyl-ACP (n-C15:0ACP) | cytosol | 2.3.1.179, 2.3.1.41 | Rectum_out_p_ctg_gfa_seq_fa_len_circular_911040_909823 | -
b-ketoacyl synthetase (Iso-C16:0) | 15 H+ + 10 NADPH + 5 Malonyl-acyl-carrierprotein- + Iso-C6:0 ACP => 5 H2O + 5 CO2 + 10 NADP + 5 ACP + Iso-C16:0 ACP | cytosol | 2.3.1.179, 2.3.1.41 | Rectum_out_p_ctg_gfa_seq_fa_len_circular_911040_909823 | -
b-ketoacyl synthetase (C17:0) | 18 H+ + 12 NADPH + 6 Malonyl-acyl-carrierprotein- + Fatty Acid (n-C5:0 ACP) => 6 H2O + 6 CO2 + 12 NADP + 6 ACP + heptadecanoyl-ACP (n-C17:0ACP) | cytosol | 2.3.1.179, 2.3.1.41 | Rectum_out_p_ctg_gfa_seq_fa_len_circular_911040_909823 | -
MALONYL-ACPDECARBOX-RXN | H+ + Malonyl-acyl-carrierprotein- => CO2 + Acetyl-ACP | cytosol | 2.3.1.179, 2.3.1.41 | Rectum_out_p_ctg_gfa_seq_fa_len_circular_911040_909823 | -
(3R)-3-Hydroxybutanoyl-[acyl-carrier-protein] hydro-lyase | (R)-3-Hydroxybutanoyl-[acyl-carrier protein] => H2O + But-2-enoyl-[acyl-carrier protein] | cytosol | 4.2.1.59, 4.2.1.58, 4.2.1.60, 4.2.1.61 | - | -
Butyryl-[acyl-carrier protein]:malonyl-CoA C-acyltransferase(decarboxylating, oxoacyl- and enoyl-reducing) | H+ + NADH + But-2-enoyl-[acyl-carrier protein] => NAD + Butyryl-ACP | cytosol | 2.3.1.85, 2.3.1.86 | Rectum_out_p_ctg_gfa_seq_fa_len_circular_249473_250849 or Rectum_out_p_ctg_gfa_seq_fa_len_circular_905913_905146 or Rectum_out_p_ctg_gfa_seq_fa_len_circular_911723_911067 | -
3-hydroxyacyl-[acyl-carrier-protein] dehydratase (n-C4:0) | (R)-3-Hydroxyacyl-[acyl-carrier protein] <=> H2O + But-2-enoyl-[acyl-carrier protein] | cytosol | 4.2.1.59, 4.2.1.58, 4.2.1.60, 4.2.1.61 | - | -
(3R)-3-Hydroxybutanoyl-[acyl-carrier-protein] hydro-lyase | D-3-Hydroxyhexanoyl-[acp] <=> H2O + (2E)-Hexenoyl-[acp] | cytosol | 2.3.1.85, 2.3.1.86 | Rectum_out_p_ctg_gfa_seq_fa_len_circular_249473_250849 or Rectum_out_p_ctg_gfa_seq_fa_len_circular_911723_911067 | -
Hexanoyl-[acyl-carrier protein]:malonyl-CoA C-acyltransferase(decarboxylating, oxoacyl- and enoyl-reducing) | H+ + NADH + (2E)-Hexenoyl-[acp] => NAD + Hexanoyl-ACP | cytosol | 2.3.1.85, 2.3.1.86 | Rectum_out_p_ctg_gfa_seq_fa_len_circular_249473_250849 or Rectum_out_p_ctg_gfa_seq_fa_len_circular_905913_905146 or Rectum_out_p_ctg_gfa_seq_fa_len_circular_911723_911067 | -
(3R)-3-Hydroxypalmitoyl-[acyl-carrier-protein] hydro-lyase | R-3-hydroxypalmitoyl-acyl-carrierprotein- <=> H2O + (2E)-Hexadecenoyl-[acp] | cytosol | 2.3.1.85, 2.3.1.86 | Rectum_out_p_ctg_gfa_seq_fa_len_circular_249473_250849 or Rectum_out_p_ctg_gfa_seq_fa_len_circular_911723_911067 | -
Hexadecanoyl-[acyl-carrier protein]:malonyl-CoA C-acyltransferase(decarboxylating, oxoacyl- and enoyl-reducing) | H+ + NADH + (2E)-Hexadecenoyl-[acp] => NAD + hexadecanoyl-acp | cytosol | 2.3.1.85, 2.3.1.86 | Rectum_out_p_ctg_gfa_seq_fa_len_circular_249473_250849 or Rectum_out_p_ctg_gfa_seq_fa_len_circular_905913_905146 or Rectum_out_p_ctg_gfa_seq_fa_len_circular_911723_911067 | -
trans hexadecenoyl-[acp] reductase | H+ + NADH + (2E)-Hexadecenoyl-[acp] => NAD + Palmitoyl-ACP | cytosol | 1.3.1.9 | Rectum_out_p_ctg_gfa_seq_fa_len_circular_905913_905146 | -
(3R)-3-Hydroxybutanoyl-[acyl-carrier-protein] hydro-lyase | (R)-3-Hydroxyoctanoyl-[acyl-carrier protein] => H2O + (2E)-Octenoyl-[acp] | cytosol | 2.3.1.85, 2.3.1.86 | Rectum_out_p_ctg_gfa_seq_fa_len_circular_249473_250849 or Rectum_out_p_ctg_gfa_seq_fa_len_circular_911723_911067 | -
Octanoyl-[acyl-carrier protein]:malonyl-CoA C-acyltransferase(decarboxylating, oxoacyl- and enoyl-reducing) | H+ + NADH + (2E)-Octenoyl-[acp] => NAD + Octanoyl-ACP | cytosol | 2.3.1.85, 2.3.1.86 | Rectum_out_p_ctg_gfa_seq_fa_len_circular_249473_250849 or Rectum_out_p_ctg_gfa_seq_fa_len_circular_905913_905146 or Rectum_out_p_ctg_gfa_seq_fa_len_circular_911723_911067 | -
(3R)-3-Hydroxypalmitoyl-[acyl-carrier-protein] hydro-lyase | HMA <=> H2O + (2E)-Tetradecenoyl-[acp] | cytosol | 2.3.1.85, 2.3.1.86 | Rectum_out_p_ctg_gfa_seq_fa_len_circular_249473_250849 or Rectum_out_p_ctg_gfa_seq_fa_len_circular_911723_911067 | -
Tetradecanoyl-[acyl-carrier protein]:malonyl-CoA C-acyltransferase(decarboxylating, oxoacyl- and enoyl-reducing) | H+ + NADH + (2E)-Tetradecenoyl-[acp] => NAD + Myristoyl-ACP | cytosol | 2.3.1.85, 2.3.1.86 | Rectum_out_p_ctg_gfa_seq_fa_len_circular_249473_250849 or Rectum_out_p_ctg_gfa_seq_fa_len_circular_905913_905146 or Rectum_out_p_ctg_gfa_seq_fa_len_circular_911723_911067 | -
acyl-[acyl-carrier-protein]:NAD+ oxidoreductase | H+ + NADH + trans-2,3-Dehydroacyl-[acyl-carrier protein] => NAD + Acyl-[acyl-carrier protein] | cytosol | 1.3.1.9 | Rectum_out_p_ctg_gfa_seq_fa_len_circular_905913_905146 | -
(3R)-3-Hydroxypalmitoyl-[acyl-carrier protein] hydro-lyase | R-3-hydroxypalmitoyl-acyl-carrierprotein- <=> H2O + 2-Hexadecenoyl-[acyl-carrier protein] | cytosol | 4.2.1.59, 4.2.1.58, 4.2.1.60, 4.2.1.61 | - | -
rxn07579 | H+ + NADH + (2E)-Octadecenoyl-[acp] => NAD + Stearoyl-[acyl-carrier protein] | cytosol | 1.3.1.9 | Rectum_out_p_ctg_gfa_seq_fa_len_circular_905913_905146 | -
3-hydroxyacyl-[acyl-carrier-protein] dehydratase (n-C12:1) | (R)-3-hydroxy-cis-dodec-5-enoyl-[acyl-carrier protein] => H2O + trans-3-cis-5-dodecenoyl-[acyl-carrier protein] | cytosol | 4.2.1.59, 4.2.1.58, 4.2.1.60, 4.2.1.61 | - | -
enoyl-[acyl-carrier-protein] reductase (NADH) (n-C12:1) | H+ + NADH + trans-3-cis-5-dodecenoyl-[acyl-carrier protein] <=> NAD + cis-dodec-5-enoyl-[acyl-carrier protein] | cytosol | 1.3.1.9 | Rectum_out_p_ctg_gfa_seq_fa_len_circular_905913_905146 | -
3-hydroxyacyl-[acyl-carrier-protein] dehydratase (n-C14:1) | (R)-3-hydroxy-cis-myristol-7-eoyl-[acyl-carrier protein] => H2O + trans-3-cis-7-myristoleoyl-[acyl-carrier protein] | cytosol | 4.2.1.59, 4.2.1.58, 4.2.1.60, 4.2.1.61 | - | -
enoyl-[acyl-carrier-protein] reductase (NADH) (n-C14:1) | H+ + NADH + trans-3-cis-7-myristoleoyl-[acyl-carrier protein] <=> NAD + Tetradecenoyl-ACP | cytosol | 1.3.1.9 | Rectum_out_p_ctg_gfa_seq_fa_len_circular_905913_905146 | -
3-hydroxyacyl-[acyl-carrier-protein] dehydratase (n-C16:1) | (R)-3-hydroxy-cis-palm-9-eoyl-[acyl-carrier protein] => H2O + trans-3-cis-9-palmitoleoyl-[acyl-carrier protein] | cytosol | 4.2.1.59, 4.2.1.58, 4.2.1.60, 4.2.1.61 | - | -
enoyl-[acyl-carrier-protein] reductase (NADH) (n-C16:1) | H+ + NADH + trans-3-cis-9-palmitoleoyl-[acyl-carrier protein] <=> NAD + Hexadecenoyl-ACP | cytosol | 1.3.1.9 | Rectum_out_p_ctg_gfa_seq_fa_len_circular_905913_905146 | -
3-hydroxyacyl-[acyl-carrier-protein] dehydratase (n-C18:0) | R-3-Hydroxyoctadecanoyl-acyl-carrierprotein- => H2O + trans-octadec-2-enoyl-[acyl-carrier protein] | cytosol | 4.2.1.59, 4.2.1.58, 4.2.1.60, 4.2.1.61 | - | -
3-hydroxyacyl-[acyl-carrier-protein] dehydratase (n-C18:1) | (R)-3-hydroxy-cis-vacc-11-enoyl-[acyl-carrier protein] => H2O + trans-3-cis-11-vacceoyl-[acyl-carrier protein] | cytosol | 4.2.1.59, 4.2.1.58, 4.2.1.60, 4.2.1.61 | - | -
enoyl-[acyl-carrier-protein] reductase (NADH) (n-C18:1) | H+ + NADH + trans-3-cis-11-vacceoyl-[acyl-carrier protein] <=> NAD + Octadecenoyl-ACP | cytosol | 1.3.1.9 | Rectum_out_p_ctg_gfa_seq_fa_len_circular_905913_905146 | -

Subsystem: mycolate biosynthesis